blankName (saracardoso/Metabolic_Models): N-glycan metabolism
Organism: Homo sapiens
84 reactions and 69 genes.

1. MAR07274, EC 2.4.1.258
   dolichyl-phosphate-D-mannose + G00006 -> dolichyl-phosphate + G10595 + H+  (endoplasmic reticulum)
   Genes: ALG3
   KEGG R06258; MetaNetX MNXR110092

2. MAR07261, EC 2.4.1.256
   dolichyl-phosphate + H2O -> dolichol + Pi  (endoplasmic reticulum)
   Genes: ALG10
   KEGG R04861; MetaNetX MNXR109172, MNXR97724 Closed in the default model.

3. Dolichol Diffusion, Human (Uterus) (MAR00333), EC 3.6.1.43
   dolichol [endoplasmic reticulum] -> dolichol [cytosol]
   MetaNetX MNXR97704 Closed in the default model.

4. MAR07263, EC 2.7.1.108
   CTP + dolichol -> CDP + dolichyl-phosphate + H+  (cytosol)
   Genes: DOLK
   KEGG R01018; MetaNetX MNXR106791 Closed in the default model.

5. MAR07264, EC 2.7.8.15
   dolichyl-phosphate + UDP-N-acetylglucosamine -> N-acetyl-D-glucosaminyldiphosphodolichol + UMP  (cytosol)
   Genes: DPAGT1
   KEGG R05969; MetaNetX MNXR106786

6. MAR07265, EC 2.4.1.141
   N-acetyl-D-glucosaminyldiphosphodolichol + UDP-N-acetylglucosamine -> H+ + N,N-chitobiosyldiphosphodolichol + UDP  (cytosol)
   Genes: ALG13 or ALG14
   KEGG R05970; MetaNetX MNXR100208

7. MAR07266, EC 2.4.1.142
   GDP-mannose + N,N-chitobiosyldiphosphodolichol -> beta-D-mannosyldiacetylchitobiosyldiphosphodolichol + GDP + H+  (cytosol)
   Genes: ALG1
   KEGG R05972; MetaNetX MNXR108930

8. MAR07267, EC 2.4.1.132
   beta-D-mannosyldiacetylchitobiosyldiphosphodolichol + GDP-mannose -> alpha-D-mannosyl-beta-D-mannosyl-diacetylchitobiosyldiphosphodolichol + GDP + H+  (cytosol)
   Genes: ALG2
   KEGG R05002; MetaNetX MNXR109280

9. MAR07268, EC 2.4.1.257
   alpha-D-mannosyl-beta-D-mannosyl-diacetylchitobiosyldiphosphodolichol + GDP-mannose -> G00005 + GDP + H+  (cytosol)
   Genes: ALG2
   KEGG R06238; MetaNetX MNXR110084

10. MAR07269, EC 2.4.1.131
   G00005 + GDP-mannose -> G10526 + GDP + H+  (cytosol)
   Genes: ALG11
   KEGG R06127; MetaNetX MNXR110030

11. MAR07270, EC 2.4.1.131
   G10526 + GDP-mannose -> G00006 + GDP + H+  (cytosol)
   Genes: ALG11
   KEGG R06128; MetaNetX MNXR110031

12. MAR07271, EC 2.4.1.83
   dolichyl-phosphate + GDP-mannose -> dolichyl-phosphate-D-mannose + GDP  (cytosol)
   Genes: (DPM1 and DPM2 and DPM3) or ALG12
   KEGG R01009; MetaNetX MNXR106788

13. UDPglucose:Dolichyl-Phosphate Beta-D-Glucosyltransferase (Liver) (MAR01818), EC 2.4.1.117
   dolichyl-phosphate + UDP-glucose -> UDP + dolichyl-D-glucosyl-phosphate  (cytosol)
   Genes: ALG5
   Evidence: PMID 8280060
   MetaNetX MNXR105050

14. Dolichyl Beta-D-Glucosyl Phosphate Flippase (Liver) (MAR00316)
   dolichyl-D-glucosyl-phosphate [cytosol] -> dolichyl-D-glucosyl-phosphate [endoplasmic reticulum]
   Evidence: PMID 12137737
   MetaNetX MNXR97697

15. MAR07279, EC 2.4.1.267
   dolichyl-D-glucosyl-phosphate + G00007 -> dolichyl-phosphate + G10598 + H+  (endoplasmic reticulum)
   Genes: ALG6
   KEGG R06262; MetaNetX MNXR110096

16. MAR07278, EC 2.4.1.117
   dolichyl-phosphate + UDP-glucose -> dolichyl-D-glucosyl-phosphate + UDP  (endoplasmic reticulum)
   Genes: ALG5
   KEGG R01005; MetaNetX MNXR106784

17. MAR07280, EC 2.4.1.265
   dolichyl-D-glucosyl-phosphate + G10598 -> dolichyl-phosphate + G10599 + H+  (endoplasmic reticulum)
   Genes: ALG8
   KEGG R06263; MetaNetX MNXR110097

18. MAR07281, EC 2.4.1.256
   dolichyl-D-glucosyl-phosphate + G10599 -> (Glc)3 (GlcNAc)2 (Man)9 (PP-Dol)1 + dolichyl-phosphate + H+  (endoplasmic reticulum)
   Genes: ALG10 or ALG10B or ALG8
   KEGG R06264; MetaNetX MNXR110098

19. MAR07285, EC 2.4.99.18
   (Glc)3 (GlcNAc)2 (Man)9 (PP-Dol)1 + [protein]-L-asparagine -> (alpha-D-Glucosyl)3-(alpha-D-mannosyl)8-beta-D-mannosyl-diacetylchitobiosyl-L-asparagine (protein) + dolichyl-diphosphate + H+  (endoplasmic reticulum)
   Genes: (RPN2 and DAD1 and STT3A and RPN1 and DDOST) or (TUSC3 and RPN2 and DAD1 and STT3B and RPN1 and DDOST)
   MetaNetX MNXR97691

20. MAR07286, EC 3.2.1.106
   (alpha-D-Glucosyl)3-(alpha-D-mannosyl)8-beta-D-mannosyl-diacetylchitobiosyl-L-asparagine (protein) + H2O -> (alpha-D-Glucosyl)2-(alpha-D-mannosyl)8-beta-D-mannosyl-diacetylchitobiosyl-L-asparagine (protein) + glucose  (endoplasmic reticulum)
   Genes: MOGS
   MetaNetX MNXR101502

21. MAR07287, EC 3.2.1.84
   (alpha-D-Glucosyl)2-(alpha-D-mannosyl)8-beta-D-mannosyl-diacetylchitobiosyl-L-asparagine (protein) + H2O -> (alpha-D-Glucosyl)-(alpha-D-mannosyl)8-beta-D-mannosyl-diacetylchitobiosyl-L-asparagine (protein) + glucose  (endoplasmic reticulum)
   Genes: GANAB
   MetaNetX MNXR101506

22. MAR07288
   (alpha-D-Glucosyl)-(alpha-D-mannosyl)8-beta-D-mannosyl-diacetylchitobiosyl-L-asparagine (protein) + H2O -> glucosyl-(alpha-D-mannosyl)7-beta-D-mannosyl-diacetylchitobiosyl-L-asparagine, isoform C (protein) + mannose  (endoplasmic reticulum)
   MetaNetX MNXR101381

23. MAR07291, EC 3.2.1.113
   glucosyl-(alpha-D-mannosyl)7-beta-D-mannosyl-diacetylchitobiosyl-L-asparagine, isoform C (protein) + H2O -> glucosyl-(alpha-D-mannosyl)6-beta-D-mannosyl-diacetylchitobiosyl-L-asparagine (protein) + mannose  (endoplasmic reticulum)
   Genes: MAN1A1 or MAN1C1 or MAN1B1 or MAN1A2
   MetaNetX MNXR101378

24. MAR07289, EC 3.2.1.113
   (alpha-D-Glucosyl)-(alpha-D-mannosyl)8-beta-D-mannosyl-diacetylchitobiosyl-L-asparagine (protein) + H2O -> glucosyl-(alpha-D-mannosyl)7-beta-D-mannosyl-diacetylchitobiosyl-L-asparagine, isoform B (protein) + mannose  (endoplasmic reticulum)
   Genes: MAN1A1 or MAN1C1 or MAN1B1 or MAN1A2
   MetaNetX MNXR101379

25. MAR07292
   glucosyl-(alpha-D-mannosyl)7-beta-D-mannosyl-diacetylchitobiosyl-L-asparagine, isoform B (protein) + H2O -> glucosyl-(alpha-D-mannosyl)6-beta-D-mannosyl-diacetylchitobiosyl-L-asparagine (protein) + mannose  (endoplasmic reticulum)
   MetaNetX MNXR101380 Closed in the default model.

26. MAR07290
   (alpha-D-Glucosyl)-(alpha-D-mannosyl)8-beta-D-mannosyl-diacetylchitobiosyl-L-asparagine (protein) + H2O -> (alpha-D-mannosyl)8-beta-D-mannosyl-diacetylchitobiosyl-L-asparagine (protein) + glucose  (endoplasmic reticulum)
   MetaNetX MNXR101511

27. MAR07293, EC 3.2.1.113
   (alpha-D-mannosyl)8-beta-D-mannosyl-diacetylchitobiosyl-L-asparagine (protein) + H2O -> (alpha-D-mannosyl)7-beta-D-mannosyl-diacetylchitobiosyl-L-asparagine, isoform B (protein) + mannose  (endoplasmic reticulum)
   Genes: MAN1A1 or MAN1C1 or MAN1B1 or MAN1A2
   MetaNetX MNXR101652

28. MAR08691
   dolichyl-diphosphate + H2O -> dolichyl-phosphate + H+ + Pi  (endoplasmic reticulum)
   Genes: DOLPP1
   KEGG R01004; MetaNetX MNXR106783

29. MAR08692
   dolichyl-D-glucosyl-phosphate + H2O -> dolichyl-phosphate + glucose + H+  (endoplasmic reticulum)
   MetaNetX MNXR97703 Closed in the default model.

30. MAR07275, EC 2.4.1.259
   dolichyl-phosphate-D-mannose + G10595 -> dolichyl-phosphate + G10596 + H+  (endoplasmic reticulum)
   Genes: (DPM1 and DPM2 and DPM3) or ALG9
   KEGG R06259; MetaNetX MNXR110093

31. MAR07276, EC 2.4.1.260
   dolichyl-phosphate-D-mannose + G10596 -> dolichyl-phosphate + G10597 + H+  (endoplasmic reticulum)
   Genes: ALG12 or ALG3
   KEGG R06260; MetaNetX MNXR110094

32. MAR07277, EC 2.4.1.261
   dolichyl-phosphate-D-mannose + G10597 -> dolichyl-phosphate + G00007 + H+  (endoplasmic reticulum)
   Genes: ALG9
   KEGG R06261; MetaNetX MNXR110095

33. MAR07301
   (alpha-D-Glucosyl)3-(alpha-D-mannosyl)8-beta-D-mannosyl-diacetylchitobiosyl-L-asparagine (protein) + 4 H2O -> (alpha-D-mannosyl)7-beta-D-mannosyl-diacetylchitobiosyl-L-asparagine, isoform A (protein) + 3 glucose + mannose  (Golgi apparatus)
   MetaNetX MNXR97928 Closed in the default model.

34. MAR07310, EC 3.2.1.113
   (alpha-D-mannosyl)7-beta-D-mannosyl-diacetylchitobiosyl-L-asparagine, isoform A (protein) + H2O -> (alpha-D-mannosyl)6-beta-D-mannosyl-diacetylchitobiosyl-L-asparagine (protein) (A) + mannose  (Golgi apparatus)
   Genes: MAN1A1 or MAN1C1 or MAN1B1 or MAN1A2
   MetaNetX MNXR101646

35. MAR07315, EC 3.2.1.113
   (alpha-D-mannosyl)6-beta-D-mannosyl-diacetylchitobiosyl-L-asparagine (protein) (A) + H2O -> (alpha-D-mannosyl)5-beta-D-mannosyl-diacetylchitobiosyl-L-asparagine (protein) (C) + mannose  (Golgi apparatus)
   Genes: MAN1A1 or MAN1C1 or MAN1B1 or MAN1A2
   MetaNetX MNXR101644

36. MAR07320, EC 3.2.1.113
   (alpha-D-mannosyl)5-beta-D-mannosyl-diacetylchitobiosyl-L-asparagine (protein) (C) + H2O -> (alpha-D-mannosyl)4-beta-D-mannosyl-diacetylchitobiosyl-L-asparagine (protein) + mannose  (Golgi apparatus)
   Genes: MAN1A1 or MAN1C1 or MAN1B1 or MAN1A2
   MetaNetX MNXR101638

37. MAR07323, EC 2.4.1.101
   (alpha-D-mannosyl)4-beta-D-mannosyl-diacetylchitobiosyl-L-asparagine (protein) + UDP-N-acetylglucosamine -> H+ + nm4masn + UDP  (Golgi apparatus)
   Genes: MGAT1
   MetaNetX MNXR101288

38. MAR07324, EC 3.2.1.114
   2 H2O + nm4masn -> 2 mannose + nm2masn  (Golgi apparatus)
   Genes: MAN2A1 or MAN2A2
   MetaNetX MNXR101283

39. MAR07325, EC 2.4.1.143
   nm2masn + UDP-N-acetylglucosamine -> H+ + n2m2masn + UDP  (Golgi apparatus)
   Genes: MGAT2
   MetaNetX MNXR101310

40. MAR07326, EC 2.4.1.144
   n2m2masn + UDP-N-acetylglucosamine -> H+ + n2m2nmasn + UDP  (Golgi apparatus)
   Genes: MGAT3
   KEGG R05986; MetaNetX MNXR101293, MNXR109977

41. MAR07327, EC 2.4.1.145
   n2m2masn + UDP-N-acetylglucosamine -> G00020 + H+ + UDP  (Golgi apparatus)
   Genes: MGAT4A or MGAT4B or MGAT4C
   KEGG R05987; MetaNetX MNXR109978

42. MAR07328, EC 2.4.1.155
   G00020 + UDP-N-acetylglucosamine -> G00021 + H+ + UDP  (Golgi apparatus)
   Genes: MGAT5
   KEGG R05991; MetaNetX MNXR109982

43. MAR07329, EC 2.4.1.201
   G00021 + UDP-N-acetylglucosamine -> G00022 + H+ + UDP  (Golgi apparatus)
   Genes: MGAT4C
   Evidence: PMID 10570912
   KEGG R05992; MetaNetX MNXR109983

44. MAR07332, EC 2.4.1.68
   GDP-L-fucose + n2m2masn -> fn2m2masn + GDP + H+  (Golgi apparatus)
   Genes: FUT8
   MetaNetX MNXR99085

45. MAR07333, EC 2.4.1.38
   fn2m2masn + 2 UDP-galactose -> 2 H+ + l2fn2m2masn + 2 UDP  (Golgi apparatus)
   Genes: B4GALT1 or B4GALT2 or B4GALT5 or B4GALT3
   MetaNetX MNXR99822

46. MAR07334, EC 2.4.99.1
   2 CMP-N-acetylneuraminate + l2fn2m2masn -> 2 CMP + 2 H+ + PA6  (Golgi apparatus)
   Genes: ST6GAL1 or ST6GAL2
   MetaNetX MNXR104148

47. MAR08693, EC 2.4.1.145
   n2m2masn + UDP-N-acetylglucosamine -> H+ + n3m2masn + UDP  (Golgi apparatus)
   Genes: MGAT4A or MGAT4B or MGAT4C
   MetaNetX MNXR101292

48. MAR08694, EC 2.4.1.155
   n3m2masn + UDP-N-acetylglucosamine -> H+ + n4m2masn + UDP  (Golgi apparatus)
   Genes: MGAT5
   MetaNetX MNXR101308

49. MAR08695
   n4m2masn + UDP-N-acetylglucosamine -> H+ + n5m2masn + UDP  (Golgi apparatus)
   MetaNetX MNXR101304

50. MAR07313, EC 3.2.1.113
   (alpha-D-mannosyl)7-beta-D-mannosyl-diacetylchitobiosyl-L-asparagine, isoform A (protein) + H2O -> (alpha-D-mannosyl)6-beta-D-mannosyl-diacetylchitobiosyl-L-asparagine (protein) (C) + mannose  (Golgi apparatus)
   Genes: MAN1A1 or MAN1C1 or MAN1B1 or MAN1A2
   MetaNetX MNXR101649

51. MAR07319, EC 3.2.1.113
   (alpha-D-mannosyl)6-beta-D-mannosyl-diacetylchitobiosyl-L-asparagine (protein) (C) + H2O -> (alpha-D-mannosyl)5-beta-D-mannosyl-diacetylchitobiosyl-L-asparagine (protein) (C) + mannose  (Golgi apparatus)
   Genes: MAN1A1 or MAN1C1 or MAN1B1 or MAN1A2
   MetaNetX MNXR101645

52. MAR07302
   (alpha-D-Glucosyl)2-(alpha-D-mannosyl)8-beta-D-mannosyl-diacetylchitobiosyl-L-asparagine (protein) + 3 H2O -> (alpha-D-mannosyl)7-beta-D-mannosyl-diacetylchitobiosyl-L-asparagine, isoform A (protein) + 2 glucose + mannose  (Golgi apparatus)
   MetaNetX MNXR97927 Closed in the default model.

53. MAR07303
   (alpha-D-Glucosyl)-(alpha-D-mannosyl)8-beta-D-mannosyl-diacetylchitobiosyl-L-asparagine (protein) + 2 H2O -> (alpha-D-mannosyl)7-beta-D-mannosyl-diacetylchitobiosyl-L-asparagine, isoform A (protein) + glucose + mannose  (Golgi apparatus)
   MetaNetX MNXR97926 Closed in the default model.

54. MAR07304
   glucosyl-(alpha-D-mannosyl)7-beta-D-mannosyl-diacetylchitobiosyl-L-asparagine, isoform C (protein) + 2 H2O -> (alpha-D-mannosyl)6-beta-D-mannosyl-diacetylchitobiosyl-L-asparagine (protein) (C) + glucose + mannose  (Golgi apparatus)
   MetaNetX MNXR97929 Closed in the default model.

55. MAR07305
   glucosyl-(alpha-D-mannosyl)7-beta-D-mannosyl-diacetylchitobiosyl-L-asparagine, isoform B (protein) + 2 H2O -> (alpha-D-mannosyl)6-beta-D-mannosyl-diacetylchitobiosyl-L-asparagine (protein) (B2) + glucose + mannose  (Golgi apparatus)
   MetaNetX MNXR97930

56. MAR07317, EC 3.2.1.113
   (alpha-D-mannosyl)6-beta-D-mannosyl-diacetylchitobiosyl-L-asparagine (protein) (B2) + H2O -> (alpha-D-mannosyl)5-beta-D-mannosyl-diacetylchitobiosyl-L-asparagine (protein) (B1) + mannose  (Golgi apparatus)
   Genes: MAN1A1 or MAN1C1 or MAN1B1 or MAN1A2
   MetaNetX MNXR101642

57. MAR07321, EC 3.2.1.113
   (alpha-D-mannosyl)5-beta-D-mannosyl-diacetylchitobiosyl-L-asparagine (protein) (B1) + H2O -> (alpha-D-mannosyl)4-beta-D-mannosyl-diacetylchitobiosyl-L-asparagine (protein) + mannose  (Golgi apparatus)
   Genes: MAN1A1 or MAN1C1 or MAN1B1 or MAN1A2
   MetaNetX MNXR101639

58. MAR07318, EC 3.2.1.113
   (alpha-D-mannosyl)6-beta-D-mannosyl-diacetylchitobiosyl-L-asparagine (protein) (B2) + H2O -> (alpha-D-mannosyl)5-beta-D-mannosyl-diacetylchitobiosyl-L-asparagine (protein) (B2) + mannose  (Golgi apparatus)
   Genes: MAN1A1 or MAN1C1 or MAN1B1 or MAN1A2
   MetaNetX MNXR101643

59. MAR07322, EC 3.2.1.113
   (alpha-D-mannosyl)5-beta-D-mannosyl-diacetylchitobiosyl-L-asparagine (protein) (B2) + H2O -> (alpha-D-mannosyl)4-beta-D-mannosyl-diacetylchitobiosyl-L-asparagine (protein) + mannose  (Golgi apparatus)
   Genes: MAN1A1 or MAN1C1 or MAN1B1 or MAN1A2
   MetaNetX MNXR101640

60. MAR07306
   glucosyl-(alpha-D-mannosyl)6-beta-D-mannosyl-diacetylchitobiosyl-L-asparagine (protein) + 2 H2O -> (alpha-D-mannosyl)5-beta-D-mannosyl-diacetylchitobiosyl-L-asparagine (protein) (B1) + glucose + mannose  (Golgi apparatus)
   MetaNetX MNXR97931

61. MAR07308, EC 3.2.1.113
   (alpha-D-mannosyl)8-beta-D-mannosyl-diacetylchitobiosyl-L-asparagine (protein) + H2O -> (alpha-D-mannosyl)7-beta-D-mannosyl-diacetylchitobiosyl-L-asparagine, isoform A (protein) + mannose  (Golgi apparatus)
   Genes: MAN1A1 or MAN1C1 or MAN1B1 or MAN1A2
   MetaNetX MNXR101651

62. MAR07309, EC 3.2.1.113
   (alpha-D-mannosyl)8-beta-D-mannosyl-diacetylchitobiosyl-L-asparagine (protein) + H2O -> (alpha-D-mannosyl)7-beta-D-mannosyl-diacetylchitobiosyl-L-asparagine, isoform C (protein) + mannose  (Golgi apparatus)
   Genes: MAN1A1 or MAN1C1 or MAN1B1 or MAN1A2
   MetaNetX MNXR101653

63. MAR07314, EC 3.2.1.113
   (alpha-D-mannosyl)7-beta-D-mannosyl-diacetylchitobiosyl-L-asparagine, isoform C (protein) + H2O -> (alpha-D-mannosyl)6-beta-D-mannosyl-diacetylchitobiosyl-L-asparagine (protein) (C) + mannose  (Golgi apparatus)
   Genes: MAN1A1 or MAN1C1 or MAN1B1 or MAN1A2
   MetaNetX MNXR101650

64. MAR07311, EC 3.2.1.113
   (alpha-D-mannosyl)7-beta-D-mannosyl-diacetylchitobiosyl-L-asparagine, isoform B (protein) + H2O -> (alpha-D-mannosyl)6-beta-D-mannosyl-diacetylchitobiosyl-L-asparagine (protein) (B1) + mannose  (Golgi apparatus)
   Genes: MAN1A1 or MAN1C1 or MAN1B1 or MAN1A2
   MetaNetX MNXR101647

65. MAR07316, EC 3.2.1.113
   (alpha-D-mannosyl)6-beta-D-mannosyl-diacetylchitobiosyl-L-asparagine (protein) (B1) + H2O -> (alpha-D-mannosyl)5-beta-D-mannosyl-diacetylchitobiosyl-L-asparagine (protein) (B1) + mannose  (Golgi apparatus)
   Genes: MAN1A1 or MAN1C1 or MAN1B1 or MAN1A2
   MetaNetX MNXR101641

66. MAR07312, EC 3.2.1.113
   (alpha-D-mannosyl)7-beta-D-mannosyl-diacetylchitobiosyl-L-asparagine, isoform B (protein) + H2O -> (alpha-D-mannosyl)6-beta-D-mannosyl-diacetylchitobiosyl-L-asparagine (protein) (B2) + mannose  (Golgi apparatus)
   Genes: MAN1A1 or MAN1C1 or MAN1B1 or MAN1A2
   MetaNetX MNXR101648

67. MAR07580, EC 3.2.1.51
   H2O + PA6 -> 6-deoxy-L-galactose + de-Fuc form of PA6  (extracellular)
   Genes: FUCA2 or FUCA1
   MetaNetX MNXR99684 Closed in the default model.

68. MAR07582, EC 3.2.1.51
   H2O + PA6 -> 6-deoxy-L-galactose + de-Fuc form of PA6  (lysosome)
   Genes: FUCA2 or FUCA1
   MetaNetX MNXR99684 Closed in the default model.

69. MAR07574, EC 3.5.1.26
   de-Fuc form of PA6 + H2O -> [protein]-L-asparagine + de-Fuc form of PA6 (wo peptide linkage)  (lysosome)
   Genes: AGA
   MetaNetX MNXR100045 Closed in the default model.

70. MAR07575, EC 3.2.1.96
   de-Fuc form of PA6 (wo peptide linkage) + H2O -> de-Fuc, GlcNAc removed PA6 (wo peptide linkage) + N-acetylglucosamine  (lysosome)
   Genes: ENGASE
   MetaNetX MNXR97919

71. MAR07576, EC 3.4.16.5, 3.2.1.18, 3.2.1.23
   de-Fuc, GlcNAc removed PA6 (wo peptide linkage) + 2 H2O -> l2n2m2mn + 2 N-acetylneuraminate  (lysosome)
   Genes: CTSA or NEU2 or NEU3 or GLB1 or NEU4 or NEU1
   MetaNetX MNXR104385

72. MAR07577, EC 3.1.6.4, 3.2.1.18, 3.2.1.23, 3.4.16.5
   2 H2O + l2n2m2mn -> 2 galactose + n2m2mn  (lysosome)
   Genes: CTSA and GALNS and GLB1 and NEU1
   MetaNetX MNXR99944

73. MAR07578, EC 3.2.1.52
   2 H2O + n2m2mn -> (alpha-D-mannosyl)2-beta-D-mannosyl-N-acetylglucosamine + 2 N-acetylglucosamine  (lysosome)
   Genes: HEXB or HEXD or HEXA
   MetaNetX MNXR95629

74. MAR07428, EC 3.2.1.24
   (alpha-D-mannosyl)2-beta-D-mannosyl-N-acetylglucosamine + 2 H2O -> beta-1,4-mannose-N-acetylglucosamine + 2 mannose  (lysosome)
   Genes: MAN2B2 or MAN2B1 or MAN2C1
   MetaNetX MNXR96148

75. MAR07429, EC 3.2.1.25
   beta-1,4-mannose-N-acetylglucosamine + H2O -> mannose + N-acetylglucosamine  (lysosome)
   Genes: MANBA
   MetaNetX MNXR96372

76. MAR07585, EC 3.5.1.26
   H2O + n2m2nmasn -> [protein]-L-asparagine + n2m2nm  (lysosome)
   Genes: AGA
   MetaNetX MNXR100043 Closed in the default model.

77. MAR07586
   H2O + n2m2nm -> n2m2nmn + N-acetylglucosamine  (lysosome)
   Genes: ENGASE
   MetaNetX MNXR97920 Closed in the default model.

78. MAR07587, EC 3.2.1.52
   3 H2O + n2m2nmn -> (alpha-D-mannosyl)2-beta-D-mannosyl-N-acetylglucosamine + 3 N-acetylglucosamine  (lysosome)
   Genes: HEXB or HEXD or HEXA
   MetaNetX MNXR95627 Closed in the default model.

79. MAR01532, EC 2.5.1.10
   PPi + trans,trans,cis-geranyl-geranyl-pp -> dimethylallyl-PP + farnesyl-PP  (cytosol)
   Genes: GGPS1 or FDPS
   Evidence: PMID 9741684, 9054372
   MetaNetX MNXR103887 Closed in the default model.

80. Farnesyltranstransferase (Trans, Trans, Cis-Geranylgeranyl Diphosphate-Generating) (MAR11409), EC 6.3.2.17
   farnesyl-PP + isopentenyl-pPP -> PPi + trans,trans,cis-geranyl-geranyl-pp  (cytosol)
   MetaNetX MNXR99666

81. MAR07254, EC 2.5.1.87
   16 isopentenyl-pPP + trans,trans,cis-geranyl-geranyl-pp -> dehydrodolichol-diphosphate + 16 PPi  (cytosol)
   Genes: DHDDS
   KEGG R05556; MetaNetX MNXR100138, MNXR109678

82. MAR07258
   dehydrodolichol-diphosphate + H2O -> dehydrodolichol-phosphate + H+ + Pi  (cytosol)
   MetaNetX MNXR97229

83. MAR07259
   dehydrodolichol-phosphate + H2O -> dehydrodolichol + Pi  (cytosol)
   MetaNetX MNXR97232

84. MAR07260
   dehydrodolichol + H+ + NADPH -> dolichol + NADP+  (cytosol)
   MetaNetX MNXR97235